Glycerophospholipid metabolism in Achromobacter xylosoxidans (part 1 of 2)
Subsystem of Achromobacter xylosoxidans GCF_002192695.1 (cristalzucsd/Achromobacter_xylosoxidans), a genome-scale metabolic model of Achromobacter xylosoxidans. It holds 157 reactions and 30 genes.
The model file names no subsystems; reactions are grouped by the subsystem or pathway that their identifiers have in BiGG, VMH, KEGG or MetaCyc, so a group may be only a fragment of its pathway.

1. Lysophospholipase L2 (2-acylglycerophosphoethanolamine, n-C18:0) (LPLIPAL2E180), EC 3.1.1.5
   H2O + 2-Acyl-sn-glycero-3-phosphoethanolamine (n-C18:0) → H+ + Octadecanoate (n-C18:0) + Sn-Glycero-3-phosphoethanolamine  (cytoplasm)
   Genes: G_WP_179215009__46__1 [WP_179215009.1]

2. Glycerophosphodiester phosphodiesterase (Glycerophosphoethanolamine) (GPDDA2), EC 3.1.4.46, 3.1.4.2
   Sn-Glycero-3-phosphoethanolamine + H2O → H+ + Glycerol 3-phosphate + Ethanolamine  (cytoplasm)
   Genes: G_WP_088140727__46__1 [WP_088140727.1]

3. Phosphatidylglycerol synthase (n-C18:0) (PGSA180), EC 2.7.8.5
   Glycerol 3-phosphate + CDP-1,2-dioctadecanoylglycerol → H+ + CMP + Phosphatidylglycerophosphate (dioctadecanoyl, n-C18:0)  (cytoplasm)
   Genes: G_WP_013395003__46__1 [WP_013395003.1]

4. Phosphatidylglycerol phosphate phosphatase (n-C18:0) (PGPP180), EC 3.1.3.27
   H2O + Phosphatidylglycerophosphate (dioctadecanoyl, n-C18:0) → Phosphate + Phosphatidylglycerol (dioctadecanoyl, n-C18:0)  (cytoplasm)
   Genes: G_WP_054452311__46__1 [WP_054452311.1]

5. Glycerol-3-phosphate acyltransferase (C14:1) (G3PAT141), EC 2.3.1.15
   Glycerol 3-phosphate + Cis-tetradec-7-enoyl-[acyl-carrier protein] (n-C14:1) → 1-tetradec-7-enoyl-sn-glycerol 3-phosphate + Acyl carrier protein  (cytoplasm)
   Genes: G_WP_003813816__46__1 [WP_003813816.1]

6. 1-tetradec-7-enoyl-sn-glycerol 3-phosphate O-acyltransferase (n-C14:1) (AGPAT141), EC 2.3.1.51
   Cis-tetradec-7-enoyl-[acyl-carrier protein] (n-C14:1) + 1-tetradec-7-enoyl-sn-glycerol 3-phosphate → 1,2-ditetradec-7-enoyl-sn-glycerol 3-phosphate + Acyl carrier protein  (cytoplasm)
   Genes: G_WP_088138211__46__1 [WP_088138211.1] or G_WP_088138528__46__1 [WP_088138528.1]

7. CDP-diacylglycerol synthetase (n-C14:1) (DASYN141), EC 2.7.7.41
   H+ + 1,2-ditetradec-7-enoyl-sn-glycerol 3-phosphate + CTP → CDP-1,2-ditetradec-7-enoylglycerol + Diphosphate  (cytoplasm)
   Genes: G_WP_088140172__46__1 [WP_088140172.1]

8. Phosphatidylglycerol synthase (n-C14:1) (PGSA141)
   Glycerol 3-phosphate + CDP-1,2-ditetradec-7-enoylglycerol → Phosphatidylglycerophosphate (ditetradec-7-enoyl, n-C14:1) + H+ + CMP  (cytoplasm)
   Genes: G_WP_088143425__46__1 [WP_088143425.1]

9. Phosphatidylglycerol phosphate phosphatase (n-C14:1) (PGPP141)
   Phosphatidylglycerophosphate (ditetradec-7-enoyl, n-C14:1) + H2O → Phosphate + Phosphatidylglycerol (ditetradec-7-enoyl, n-C14:1)  (cytoplasm)
   Genes: G_WP_054452311__46__1 [WP_054452311.1]

10. Phosphatidylserine syntase (n-C14:1) (PSSA141)
   L-Serine + CDP-1,2-ditetradec-7-enoylglycerol → H+ + CMP + Phosphatidylserine (ditetradec-7-enoyl, n-C14:1)  (cytoplasm)
   Genes: G_WP_088138760__46__1 [WP_088138760.1]

11. Phosphatidylserine decarboxylase (n-C14:1) (PSD141)
   H+ + Phosphatidylserine (ditetradec-7-enoyl, n-C14:1) → Phosphatidylethanolamine (ditetradec-7-enoyl, n-C14:1) + CO2  (cytoplasm)
   Genes: G_WP_088140634__46__1 [WP_088140634.1]

12. Glycerol-3-phosphate acyltransferase (C18:1) (G3PAT181), EC 2.3.1.15
   Glycerol 3-phosphate + Cis-octadec-11-enoyl-[acyl-carrier protein] (n-C18:1) → 1-octadec-11-enoyl-sn-glycerol 3-phosphate + Acyl carrier protein  (cytoplasm)
   Genes: G_WP_003813816__46__1 [WP_003813816.1]

13. 1-octadec-7-enoyl-sn-glycerol 3-phosphate O-acyltransferase (n-C18:1) (AGPAT181), EC 2.3.1.51
   1-octadec-11-enoyl-sn-glycerol 3-phosphate + Cis-octadec-11-enoyl-[acyl-carrier protein] (n-C18:1) → 1,2-dioctadec-11-enoyl-sn-glycerol 3-phosphate + Acyl carrier protein  (cytoplasm)
   Genes: G_WP_088138211__46__1 [WP_088138211.1] or G_WP_088138528__46__1 [WP_088138528.1]

14. CDP-diacylglycerol synthetase (n-C18:1) (DASYN181), EC 2.7.7.41
   H+ + 1,2-dioctadec-11-enoyl-sn-glycerol 3-phosphate + CTP → Diphosphate + CDP-1,2-dioctadec-11-enoylglycerol  (cytoplasm)
   Genes: G_WP_088140172__46__1 [WP_088140172.1]

15. Phosphatidylglycerol synthase (n-C18:1) (PGSA181), EC 2.7.8.5
   Glycerol 3-phosphate + CDP-1,2-dioctadec-11-enoylglycerol → H+ + CMP + Phosphatidylglycerophosphate (dioctadec-11-enoyl, n-C18:1)  (cytoplasm)
   Genes: G_WP_013395003__46__1 [WP_013395003.1]

16. Phosphatidylglycerol phosphate phosphatase (n-C18:1) (PGPP181), EC 3.1.3.27
   H2O + Phosphatidylglycerophosphate (dioctadec-11-enoyl, n-C18:1) → Phosphate + Phosphatidylglycerol (dioctadec-11-enoyl, n-C18:1)  (cytoplasm)
   Genes: G_WP_054452311__46__1 [WP_054452311.1]

17. Cyclopropane fatty acid synthase (Phosphatidylglycerol, n-C18:0) (CFAS180G), EC 2.1.1.79
   2 S-Adenosyl-L-methionine + Phosphatidylglycerol (dioctadec-11-enoyl, n-C18:1) → 2 H+ + 2 S-Adenosyl-L-homocysteine + Cyclopropane phosphatidylglycerol (dioctadec-11,12-cyclo-anoyl, n-C18:0 cyclo)  (cytoplasm)
   Genes: G_WP_088141284__46__1 [WP_088141284.1] or G_WP_088141783__46__1 [WP_088141783.1]

18. Phosphatidylserine syntase (n-C18:1) (PSSA181), EC 2.7.8.8
   L-Serine + CDP-1,2-dioctadec-11-enoylglycerol → H+ + Phosphatidylserine (dioctadec-11-enoyl, n-C18:1) + CMP  (cytoplasm)
   Genes: G_WP_088138760__46__1 [WP_088138760.1]

19. Phosphatidylserine decarboxylase (n-C18:1) (PSD181), EC 4.1.1.65
   H+ + Phosphatidylserine (dioctadec-11-enoyl, n-C18:1) → Phosphatidylethanolamine (dioctadec-11-enoyl, n-C18:1) + CO2  (cytoplasm)
   Genes: G_WP_088140634__46__1 [WP_088140634.1]

20. Cyclopropane fatty acid synthase (Phosphatidylethanolamine, n-C18:0) (CFAS180E), EC 2.1.1.79
   2 S-Adenosyl-L-methionine + Phosphatidylethanolamine (dioctadec-11-enoyl, n-C18:1) → 2 H+ + 2 S-Adenosyl-L-homocysteine + Cyclopropane phosphatidylethanolamine (dioctadec-11,12-cyclo-anoyl, n-C18:0 cyclo)  (cytoplasm)
   Genes: G_WP_088141284__46__1 [WP_088141284.1] or G_WP_088141783__46__1 [WP_088141783.1]

21. Glycerol-3-phosphate acyltransferase (C16:0) (G3PAT160), EC 2.3.1.15
   Glycerol 3-phosphate + Palmitoyl-ACP (n-C16:0ACP) → 1-hexadecanoyl-sn-glycerol 3-phosphate + Acyl carrier protein  (cytoplasm)
   Genes: G_WP_003813816__46__1 [WP_003813816.1]

22. 1-hexadecanoyl-sn-glycerol 3-phosphate O-acyltransferase (n-C16:0) (AGPAT160), EC 2.3.1.51
   1-hexadecanoyl-sn-glycerol 3-phosphate + Palmitoyl-ACP (n-C16:0ACP) → 1,2-dihexadecanoyl-sn-glycerol 3-phosphate + Acyl carrier protein  (cytoplasm)
   Genes: G_WP_088138211__46__1 [WP_088138211.1] or G_WP_088138528__46__1 [WP_088138528.1]

23. CDP-diacylglycerol synthetase (n-C16:0) (DASYN160), EC 2.7.7.41
   1,2-dihexadecanoyl-sn-glycerol 3-phosphate + H+ + CTP → Diphosphate + CDP-1,2-dihexadecanoylglycerol  (cytoplasm)
   Genes: G_WP_088140172__46__1 [WP_088140172.1]

24. Phosphatidylglycerol synthase (n-C16:0) (PGSA160), EC 2.7.8.5
   Glycerol 3-phosphate + CDP-1,2-dihexadecanoylglycerol → H+ + Phosphatidylglycerophosphate (dihexadecanoyl, n-C16:0) + CMP  (cytoplasm)
   Genes: G_WP_013395003__46__1 [WP_013395003.1]

25. Phosphatidylglycerol phosphate phosphatase (n-C16:0) (PGPP160), EC 3.1.3.27
   Phosphatidylglycerophosphate (dihexadecanoyl, n-C16:0) + H2O → Phosphate + Phosphatidylglycerol (dihexadecanoyl, n-C16:0)  (cytoplasm)
   Genes: G_WP_054452311__46__1 [WP_054452311.1]

26. Phosphatidylserine syntase (n-C16:0) (PSSA160), EC 2.7.8.8
   L-Serine + CDP-1,2-dihexadecanoylglycerol → H+ + Phosphatidylserine (dihexadecanoyl, n-C16:0) + CMP  (cytoplasm)
   Genes: G_WP_088138760__46__1 [WP_088138760.1]

27. Phosphatidylserine decarboxylase (n-C16:0) (PSD160), EC 4.1.1.65
   H+ + Phosphatidylserine (dihexadecanoyl, n-C16:0) → Phosphatidylethanolamine (dihexadecanoyl, n-C16:0) + CO2  (cytoplasm)
   Genes: G_WP_088140634__46__1 [WP_088140634.1]

28. Glycerol-3-phosphate acyltransferase (C16:1) (G3PAT161), EC 2.3.1.15
   Glycerol 3-phosphate + Cis-hexadec-9-enoyl-[acyl-carrier protein] (n-C16:1) → 1-hexadec-9-enoyl-sn-glycerol 3-phosphate + Acyl carrier protein  (cytoplasm)
   Genes: G_WP_003813816__46__1 [WP_003813816.1]

29. 1-hexadec-7-enoyl-sn-glycerol 3-phosphate O-acyltransferase (n-C16:1) (AGPAT161), EC 2.3.1.51
   Cis-hexadec-9-enoyl-[acyl-carrier protein] (n-C16:1) + 1-hexadec-9-enoyl-sn-glycerol 3-phosphate → 1,2-dihexadec-9-enoyl-sn-glycerol 3-phosphate + Acyl carrier protein  (cytoplasm)
   Genes: G_WP_088138211__46__1 [WP_088138211.1] or G_WP_088138528__46__1 [WP_088138528.1]

30. CDP-diacylglycerol synthetase (n-C16:1) (DASYN161), EC 2.7.7.41
   H+ + CTP + 1,2-dihexadec-9-enoyl-sn-glycerol 3-phosphate → CDP-1,2-dihexadec-9-enoylglycerol + Diphosphate  (cytoplasm)
   Genes: G_WP_088140172__46__1 [WP_088140172.1]

31. Phosphatidylserine syntase (n-C16:1) (PSSA161), EC 2.7.8.8
   CDP-1,2-dihexadec-9-enoylglycerol + L-Serine → H+ + Phosphatidylserine (dihexadec-9-enoyl, n-C16:1) + CMP  (cytoplasm)
   Genes: G_WP_088138760__46__1 [WP_088138760.1]

32. Phosphatidylserine decarboxylase (n-C16:1) (PSD161), EC 4.1.1.65
   H+ + Phosphatidylserine (dihexadec-9-enoyl, n-C16:1) → Phosphatidylethanolamine (dihexadec-9enoyl, n-C16:1) + CO2  (cytoplasm)
   Genes: G_WP_088140634__46__1 [WP_088140634.1]

33. Cyclopropane fatty acid synthase (Phosphatidylethanolamine, n-C16:0) (CFAS160E), EC 2.1.1.79
   2 S-Adenosyl-L-methionine + Phosphatidylethanolamine (dihexadec-9enoyl, n-C16:1) → 2 H+ + Cyclopropane phosphatidylethanolamine (dihexadec-9,10-cyclo-anoyl, n-C16:0 cyclo) + 2 S-Adenosyl-L-homocysteine  (cytoplasm)
   Genes: G_WP_088141284__46__1 [WP_088141284.1] or G_WP_088141783__46__1 [WP_088141783.1]

34. Phosphatidylglycerol synthase (n-C16:1) (PGSA161), EC 2.7.8.5
   CDP-1,2-dihexadec-9-enoylglycerol + Glycerol 3-phosphate → H+ + Phosphatidylglycerophosphate (dihexadec-9-enoyl, n-C16:1) + CMP  (cytoplasm)
   Genes: G_WP_013395003__46__1 [WP_013395003.1]

35. Phosphatidylglycerol phosphate phosphatase (n-C16:1) (PGPP161), EC 3.1.3.27
   Phosphatidylglycerophosphate (dihexadec-9-enoyl, n-C16:1) + H2O → Phosphatidylglycerol (dihexadec-9-enoyl, n-C16:1) + Phosphate  (cytoplasm)
   Genes: G_WP_054452311__46__1 [WP_054452311.1]

36. Cyclopropane fatty acid synthase (Phosphatidylglycerol, n-C16:0) (CFAS160G), EC 2.1.1.79
   Phosphatidylglycerol (dihexadec-9-enoyl, n-C16:1) + 2 S-Adenosyl-L-methionine → 2 H+ + 2 S-Adenosyl-L-homocysteine + Cyclopropane phosphatidylglycerol (dihexadec-9,10-cyclo-anoyl, n-C16:0 cyclo)  (cytoplasm)
   Genes: G_WP_088141284__46__1 [WP_088141284.1] or G_WP_088141783__46__1 [WP_088141783.1]

37. Phosphatidylglycerol synthase (n-C14:0) (PGSA140)
   Glycerol 3-phosphate + CDP-1,2-ditetradecanoylglycerol → H+ + Phosphatidylglycerophosphate (ditetradecanoyl, n-C14:0) + CMP  (cytoplasm)
   Genes: G_WP_013395003__46__1 [WP_013395003.1]

38. Phosphatidylglycerol phosphate phosphatase (n-C14:0) (PGPP140)
   Phosphatidylglycerophosphate (ditetradecanoyl, n-C14:0) + H2O → Phosphate + Phosphatidylglycerol (ditetradecanoyl, n-C14:0)  (cytoplasm)
   Genes: G_WP_054452311__46__1 [WP_054452311.1]

39. Glycerol-3-phosphate acyltransferase (C12:0) (G3PAT120), EC 2.3.1.15
   Glycerol 3-phosphate + Dodecanoyl-ACP (n-C12:0ACP) → 1-dodecanoyl-sn-glycerol 3-phosphate + Acyl carrier protein  (cytoplasm)
   Genes: G_WP_003813816__46__1 [WP_003813816.1]

40. 1-tetradecanoyl-sn-glycerol 3-phosphate O-acyltransferase (n-C12:0) (AGPAT120), EC 2.3.1.51
   Dodecanoyl-ACP (n-C12:0ACP) + 1-dodecanoyl-sn-glycerol 3-phosphate → 1,2-didodecanoyl-sn-glycerol 3-phosphate + Acyl carrier protein  (cytoplasm)
   Genes: G_WP_088138211__46__1 [WP_088138211.1] or G_WP_088138528__46__1 [WP_088138528.1]

41. CDP-diacylglycerol synthetase (n-C12:0) (DASYN120), EC 2.7.7.41
   H+ + CTP + 1,2-didodecanoyl-sn-glycerol 3-phosphate → CDP-1,2-didodecanoylglycerol + Diphosphate  (cytoplasm)
   Genes: G_WP_088140172__46__1 [WP_088140172.1]

42. Phosphatidylglycerol synthase (n-C12:0) (PGSA120), EC 2.7.8.5
   CDP-1,2-didodecanoylglycerol + Glycerol 3-phosphate → H+ + CMP + Phosphatidylglycerophosphate (didodecanoyl, n-C12:0)  (cytoplasm)
   Genes: G_WP_013395003__46__1 [WP_013395003.1]

43. Phosphatidylglycerol phosphate phosphatase (n-C14:0) (PGPP120), EC 3.1.3.27
   H2O + Phosphatidylglycerophosphate (didodecanoyl, n-C12:0) → Phosphate + Phosphatidylglycerol (didodecanoyl, n-C12:0)  (cytoplasm)
   Genes: G_WP_054452311__46__1 [WP_054452311.1]

44. Phosphatidylserine syntase (n-C12:0) (PSSA120), EC 2.7.8.8
   CDP-1,2-didodecanoylglycerol + L-Serine → H+ + Phosphatidylserine (didodecanoyl, n-C12:0) + CMP  (cytoplasm)
   Genes: G_WP_088138760__46__1 [WP_088138760.1]

45. Phosphatidylserine decarboxylase (n-C12:0) (PSD120), EC 4.1.1.65
   H+ + Phosphatidylserine (didodecanoyl, n-C12:0) → Phosphatidylethanolamine (didodecanoyl, n-C12:0) + CO2  (cytoplasm)
   Genes: G_WP_088140634__46__1 [WP_088140634.1]

46. Acyl-phosphate:glycerol-3-phosphate acyltransferase (C12:0) (APG3PAT120)
   Glycerol 3-phosphate + Dodecanoly-phosphate (n-C12:0) → H+ + Phosphate + 1-dodecanoyl-sn-glycerol 3-phosphate  (cytoplasm)
   Genes: G_WP_088140738__46__1 [WP_088140738.1]

47. Acyl-phosphate:glycerol-3-phosphate acyltransferase (C18:0) (APG3PAT180)
   Glycerol 3-phosphate + Octadecanoyl-phosphate (n-C18:0) → H+ + Phosphate + 1-octadecanoyl-sn-glycerol 3-phosphate  (cytoplasm)
   Genes: G_WP_088140738__46__1 [WP_088140738.1]

48. 1-octadecanoyl-sn-glycerol 3-phosphate O-acyltransferase (n-C18:0) (AGPAT180), EC 2.3.1.51
   Octadecanoyl-ACP (n-C18:0ACP) + 1-octadecanoyl-sn-glycerol 3-phosphate → 1,2-dioctadecanoyl-sn-glycerol 3-phosphate + Acyl carrier protein  (cytoplasm)
   Genes: G_WP_088138211__46__1 [WP_088138211.1] or G_WP_088138528__46__1 [WP_088138528.1]

49. CDP-diacylglycerol synthetase (n-C18:0) (DASYN180), EC 2.7.7.41
   H+ + CTP + 1,2-dioctadecanoyl-sn-glycerol 3-phosphate → CDP-1,2-dioctadecanoylglycerol + Diphosphate  (cytoplasm)
   Genes: G_WP_088140172__46__1 [WP_088140172.1]

50. Phosphatidylserine syntase (n-C18:0) (PSSA180), EC 2.7.8.8
   L-Serine + CDP-1,2-dioctadecanoylglycerol → H+ + Phosphatidylserine (dioctadecanoyl, n-C18:0) + CMP  (cytoplasm)
   Genes: G_WP_088138760__46__1 [WP_088138760.1]

51. Phosphatidylserine decarboxylase (n-C18:0) (PSD180), EC 4.1.1.65
   H+ + Phosphatidylserine (dioctadecanoyl, n-C18:0) → Phosphatidylethanolamine (dioctadecanoyl, n-C18:0) + CO2  (cytoplasm)
   Genes: G_WP_088140634__46__1 [WP_088140634.1]

52. Acyl-phosphate:glycerol-3-phosphate acyltransferase (C16:1) (APG3PAT161)
   Glycerol 3-phosphate + Hexadecanoyl-phosphate (n-C16:1) → H+ + Phosphate + 1-hexadec-9-enoyl-sn-glycerol 3-phosphate  (cytoplasm)
   Genes: G_WP_088140738__46__1 [WP_088140738.1]

53. Acyl-phosphate:glycerol-3-phosphate acyltransferase (C16:0) (APG3PAT160)
   Glycerol 3-phosphate + Hexadecanoyl-phosphate (n-C16:0) → H+ + 1-hexadecanoyl-sn-glycerol 3-phosphate + Phosphate  (cytoplasm)
   Genes: G_WP_088140738__46__1 [WP_088140738.1]

54. Acyl-phosphate:glycerol-3-phosphate acyltransferase (C18:1) (APG3PAT181)
   Glycerol 3-phosphate + Octadecanoyl-phosphate (n-C18:1) → 1-octadec-11-enoyl-sn-glycerol 3-phosphate + H+ + Phosphate  (cytoplasm)
   Genes: G_WP_088140738__46__1 [WP_088140738.1]

55. Acyl-phosphate:glycerol-3-phosphate acyltransferase (C14:1) (APG3PAT141)
   Glycerol 3-phosphate + Tetradecanoyl-phosphate (n-C14:1) → H+ + Phosphate + 1-tetradec-7-enoyl-sn-glycerol 3-phosphate  (cytoplasm)
   Genes: G_WP_088140738__46__1 [WP_088140738.1]

56. Acyl-phosphate:glycerol-3-phosphate acyltransferase (C14:0) (APG3PAT140)
   Glycerol 3-phosphate + Tetradecanoyl-phosphate (n-C14:0) → H+ + Phosphate + 1-tetradecanoyl-sn-glycerol 3-phosphate  (cytoplasm)
   Genes: G_WP_088140738__46__1 [WP_088140738.1]

57. 1-tetradecanoyl-sn-glycerol 3-phosphate O-acyltransferase (n-C14:0) (AGPAT140), EC 2.3.1.51
   1-tetradecanoyl-sn-glycerol 3-phosphate + Myristoyl-ACP (n-C14:0ACP) → 1,2-ditetradecanoyl-sn-glycerol 3-phosphate + Acyl carrier protein  (cytoplasm)
   Genes: G_WP_088138211__46__1 [WP_088138211.1] or G_WP_088138528__46__1 [WP_088138528.1]

58. CDP-diacylglycerol synthetase (n-C14:0) (DASYN140), EC 2.7.7.41
   H+ + CTP + 1,2-ditetradecanoyl-sn-glycerol 3-phosphate → CDP-1,2-ditetradecanoylglycerol + Diphosphate  (cytoplasm)
   Genes: G_WP_088140172__46__1 [WP_088140172.1]

59. Glycerol-3-phosphate acyltransferase (C18:0) (G3PAT180), EC 2.3.1.15
   Glycerol 3-phosphate + Octadecanoyl-ACP (n-C18:0ACP) → 1-octadecanoyl-sn-glycerol 3-phosphate + Acyl carrier protein  (cytoplasm)
   Genes: G_WP_088140738__46__1 [WP_088140738.1]

60. Glycerol-3-phosphate acyltransferase (C14:0) (G3PAT140), EC 2.3.1.15
   Glycerol 3-phosphate + Myristoyl-ACP (n-C14:0ACP) → 1-tetradecanoyl-sn-glycerol 3-phosphate + Acyl carrier protein  (cytoplasm)
   Genes: G_WP_088139044__46__1 [WP_088139044.1]

61. 2-acyl-glycerophospho-glycerol acyltransferase (n-C18:0) (2AGPGAT180)
   Octadecanoate (n-C18:0) + 2-Acyl-sn-glycero-3-phosphoglycerol (n-C18:0) + ATP → Diphosphate + Phosphatidylglycerol (dioctadecanoyl, n-C18:0) + AMP  (cytoplasm)
   Genes: G_WP_088138228__46__1 [WP_088138228.1]

62. 2-acyl-glycerophospho-ethanolamine acyltransferase (n-C18:0) (2AGPEAT180), EC 2.3.1.40
   Octadecanoate (n-C18:0) + ATP + 2-Acyl-sn-glycero-3-phosphoethanolamine (n-C18:0) → Diphosphate + Phosphatidylethanolamine (dioctadecanoyl, n-C18:0) + AMP  (cytoplasm)
   Genes: G_WP_179215028__46__1 [WP_179215028.1] or G_WP_088141716__46__1 [WP_088141716.1] or G_WP_088141610__46__1 [WP_088141610.1] or G_WP_088140970__46__1 [WP_088140970.1] or G_WP_088142167__46__1 [WP_088142167.1] or G_WP_088138228__46__1 [WP_088138228.1]

63. Phosphatidylglycerol phosphate phosphatase (periplasm, n-C14:0) (PGPP140pp)
   H2O + Phosphatidylglycerophosphate (ditetradecanoyl, n-C14:0) → Phosphatidylglycerol (ditetradecanoyl, n-C14:0) + Phosphate  (periplasm)
   Genes: G_WP_054452311__46__1 [WP_054452311.1]

64. Cardiolipin synthase (periplasmic, n-C14:0) (CLPNS140pp)
   2 Phosphatidylglycerol (ditetradecanoyl, n-C14:0) ⇌ Cardiolipin (tetratetradecanoyl, n-C14:0) + Glycerol  (periplasm)
   Genes: G_WP_088143424__46__1 [WP_088143424.1] or G_WP_088142032__46__1 [WP_088142032.1]

65. Cardiolipin synthase (periplasmic, n-C18:1) (CLPNS181pp)
   2 Phosphatidylglycerol (dioctadec-11-enoyl, n-C18:1) ⇌ Glycerol + Cardiolipin (tetraoctadec-11-enoyl, n-C18:1)  (periplasm)
   Genes: G_WP_088142032__46__1 [WP_088142032.1]

66. Cardiolipin synthase (periplasmic, n-C14:1) (CLPNS141pp)
   2 Phosphatidylglycerol (ditetradec-7-enoyl, n-C14:1) ⇌ Cardiolipin (tetratetradec-7-enoyl, n-C14:1) + Glycerol  (periplasm)
   Genes: G_WP_088143424__46__1 [WP_088143424.1] or G_WP_088142032__46__1 [WP_088142032.1]

67. Cardiolipin synthase (periplasmic, n-C16:1) (CLPNS161pp)
   2 Phosphatidylglycerol (dihexadec-9-enoyl, n-C16:1) ⇌ Glycerol + Cardiolipin (tetrahexadec-9-enoyl, n-C16:1)  (periplasm)

68. Cardiolipin hydrolase (periplasm, n-C16:1) (CLPNH161pp)
   H2O + Cardiolipin (tetrahexadec-9-enoyl, n-C16:1) → H+ + 1,2-dihexadec-9-enoyl-sn-glycerol 3-phosphate + Phosphatidylglycerol (dihexadec-9-enoyl, n-C16:1)  (periplasm)

69. Cardiolipin synthase (periplasmic, n-C16:0) (CLPNS160pp)
   2 Phosphatidylglycerol (dihexadecanoyl, n-C16:0) ⇌ Glycerol + Cardiolipin (tetrahexadecanoyl, n-C16:0)  (periplasm)

70. Phosphatidylglycerol phosphate phosphatase (periplasm, n-C14:1) (PGPP141pp)
   H2O + Phosphatidylglycerophosphate (ditetradec-7-enoyl, n-C14:1) → Phosphatidylglycerol (ditetradec-7-enoyl, n-C14:1) + Phosphate  (periplasm)
   Genes: G_WP_054452311__46__1 [WP_054452311.1]

71. Phospholipase A2 (phosphatidylglycerol, n-C14:1) (periplasm) (PLIPA2G141pp)
   H2O + Phosphatidylglycerol (ditetradec-7-enoyl, n-C14:1) → H+ + Tetradecenoate (n-C14:1) + 1-Acyl-sn-glycero-3-phosphoglycerol (n-C14:1)  (periplasm)
   Genes: G_WP_088141859__46__1 [WP_088141859.1]

72. Lysophospholipase L1 (2-acylglycerophosphoglycerol, n-C14:1) (periplasm) (LPLIPAL1G141pp)
   H2O + 1-Acyl-sn-glycero-3-phosphoglycerol (n-C14:1) → H+ + Tetradecenoate (n-C14:1) + Glycerophosphoglycerol  (periplasm)
   Genes: G_WP_088140786__46__1 [WP_088140786.1]

73. Glycerophosphodiester phosphodiesterase (Glycerophosphoglycerol) (GPDDA4pp), EC 3.1.4.46
   H2O + Glycerophosphoglycerol → H+ + Glycerol + Glycerol 3-phosphate  (periplasm)
   Genes: G_WP_088140727__46__1 [WP_088140727.1]

74. Phosphatidylglycerol phosphate phosphatase (periplasm, n-C16:0) (PGPP160pp), EC 3.1.3.27
   H2O + Phosphatidylglycerophosphate (dihexadecanoyl, n-C16:0) → Phosphatidylglycerol (dihexadecanoyl, n-C16:0) + Phosphate  (periplasm)
   Genes: G_WP_054452311__46__1 [WP_054452311.1]

75. Phosphatidylglycerol phosphate phosphatase (periplasm, n-C18:0) (PGPP180pp), EC 3.1.3.27
   H2O + Phosphatidylglycerophosphate (dioctadecanoyl, n-C18:0) → Phosphatidylglycerol (dioctadecanoyl, n-C18:0) + Phosphate  (periplasm)
   Genes: G_WP_054452311__46__1 [WP_054452311.1]

76. Lysophospholipase L2 (2-acylglycerophosphotidate, n-C14:1) (LPLIPAL2A141), EC 3.1.1.5
   2-tetradec-7-enoyl-sn-glycerol 3-phosphate + H2O → 2 H+ + Glycerol 3-phosphate + Tetradecenoate (n-C14:1)  (cytoplasm)
   Genes: G_WP_179215009__46__1 [WP_179215009.1]

77. 2-acyl-glycerophospho-ethanolamine acyltransferase (n-C14:1) (2AGPEAT141)
   ATP + Tetradecenoate (n-C14:1) + 2-Acyl-sn-glycero-3-phosphoethanolamine (n-C14:1) → Phosphatidylethanolamine (ditetradec-7-enoyl, n-C14:1) + Diphosphate + AMP  (cytoplasm)
   Genes: G_WP_088138228__46__1 [WP_088138228.1]

78. 2-acyl-glycerophospho-glycerol acyltransferase (n-C14:1) (2AGPGAT141)
   ATP + 2-Acyl-sn-glycero-3-phosphoglycerol (n-C14:1) + Tetradecenoate (n-C14:1) → Diphosphate + Phosphatidylglycerol (ditetradec-7-enoyl, n-C14:1) + AMP  (cytoplasm)
   Genes: G_WP_179215028__46__1 [WP_179215028.1] or G_WP_088141716__46__1 [WP_088141716.1] or G_WP_088141610__46__1 [WP_088141610.1] or G_WP_088140970__46__1 [WP_088140970.1] or G_WP_088142167__46__1 [WP_088142167.1] or G_WP_088138228__46__1 [WP_088138228.1]

79. Lysophospholipase L1 (2-acylglycerophosphotidate, n-C14:1) (periplasm) (LPLIPAL1A141pp), EC 3.1.1.5
   H2O + 1-tetradec-7-enoyl-sn-glycerol 3-phosphate → H+ + Tetradecenoate (n-C14:1) + Glycerol 3-phosphate  (periplasm)
   Genes: G_WP_179215009__46__1 [WP_179215009.1]

80. Lysophospholipase L1 (2-acylglycerophosphotidate, n-C18:0) (periplasm) (LPLIPAL1A180pp), EC 3.1.1.5
   1-octadecanoyl-sn-glycerol 3-phosphate + H2O → H+ + Octadecanoate (n-C18:0) + Glycerol 3-phosphate  (periplasm)
   Genes: G_WP_179215009__46__1 [WP_179215009.1]